A KEGG organism pathway
Organism: Thauera humireducens SgZ-1 (Prokaryotes > Bacteria > Betaproteobacteria > Thauera)
Projected from a reference pathway through KEGG orthologs, so not all of it need apply to this organism.

## Interactions and regulation (reference wiring, genes placed by orthology)
* ampC inhibits beta-Lactam antibiotics.
* beta-Lactam antibiotics inhibits AC731_017540 [mrcA], AC731_013970 [mrdA], AC731_018505 [ftsI] and the complex of AC731_009160 [acrB]/AC731_011420 [acrB]/AC731_015450 [acrB] + AC731_009165 [acrA]/AC731_011425 [acrA]/AC731_015445 [acrA] + AC731_010915 [tolC] group (AC731_010915 [tolC], AC731_002905 [oprM], AC731_012090 [oprM], AC731_015455 [oprM]).
* beta-Lactam antibiotics indirectly activates AC731_014855 [ampG].
* AC731_014855 [ampG] indirectly activates AC731_006700 [nagZ].

## Genes
* AC731_014855: MFS transporter [K08218]
* AC731_006700: beta-N-acetylhexosaminidase [K01207; EC 3.2.1.52]
* ampC (AC731_003590): class C beta-lactamase [K01467; EC 3.5.2.6]
* AC731_009165: efflux transporter periplasmic adaptor subunit [K03585]
* AC731_011425: efflux transporter periplasmic adaptor subunit [K03585]
* AC731_015445: efflux transporter periplasmic adaptor subunit [K03585]
* AC731_009160: multidrug transporter AcrB [K18138]
* AC731_011420: multidrug transporter AcrB [K18138]
* AC731_015450: multidrug efflux RND transporter permease subunit [K18138]
* AC731_002905: transporter [K18139]
* AC731_012090: hypothetical protein [K18139]
* AC731_015455: multidrug transporter [K18139]
* AC731_010915: channel protein TolC [K12340]
* AC731_017540: penicillin-binding protein [K05366; EC 2.4.99.28, 3.4.16.4]
* AC731_013970: penicillin-binding protein 2 [K05515; EC 3.4.16.4]
* AC731_018505: cell division protein [K03587; EC 3.4.16.4]

This pathway is beta-Lactam resistance - Thauera humireducens SgZ-1.
KEGG pathway thu01501
Class: Human Diseases > Drug resistance: antimicrobial
